# Sulfoquinovose metabolism - Methylocystis sp. SB2
KEGG pathway mesz00566
Organism: Methylocystis sp. SB2 (Prokaryotes > Bacteria > Alphaproteobacteria > Methylocystis)
The steps and any description are KEGG's general ones. This genome's genes are matched to them by orthology.
Only part of this genome's gene assignments is listed here.

[Reactions]
(2R)-3-Sulfolactate <=> 3-Sulfopyruvate. (2R)-3-Sulfolactate + NAD+ <=> 3-Sulfopyruvate + NADH + H+ (R07136, EC 1.1.1.37). Catalysed by malate dehydrogenase: mdh (LNB28_06555).
